Alternate Carbon Metabolism in Escherichia coli str. K-12 substr. MG1655
Subsystem of model_Saccha_Acetone_iML1515 (anicetdji/metabolic-modelling), a genome-scale metabolic model of Escherichia coli str. K-12 substr. MG1655. It holds 233 reactions and 232 genes.
The model file names no subsystems; reactions are grouped by the subsystem or pathway that their identifiers have in BiGG, VMH, KEGG or MetaCyc, so a group may be only a fragment of its pathway.

1. 1,3-propanediol dehydrogenase
   3-Hydroxypropanal + H+ + NADPH ⇌ 1,3-Propanediol + NADP+  (cytosol)
   Genes: yqhD

2. 2 deoxyglucose 6 phosphatase, EC 3.1.3.68
   2 Deoxy D glucose 6 phosphate + H2O → 2 Deoxy D glucose + Phosphate  (cytosol)
   Genes: yigL or hxpB or hxpA or cof

3. 2-hydroxyethyldisulfide reductase
   2-hydroxyethyldisulfide + 2 Reduced glutathione → Oxidized glutathione + 2 Mercaptoethanol  (cytosol)
   Genes: yghU or yfcG

4. 2-hydroxycyclohepta-1,4,6-triene-1-carboxyl-CoA thioesterase
   2-hydroxycyclohepta-1,4,6-triene-1-carboxyl-CoA + H2O → 2-hydroxycyclohepta-1,4,6-triene-1-carboxylate + CoA  (cytosol)
   Genes: paaY

5. 3-hydroxycinnamate hydroxylase, EC 1.14.13.127
   3-hydroxycinnamic acid + H+ + NADH + O2 → 2,3-dihydroxicinnamic acid + H2O + NAD+  (cytosol)
   Genes: mhpA

6. 2,3-dihydroxycinnamate 1,2-dioxygenase, EC 1.13.11.16
   2,3-dihydroxicinnamic acid + O2 → H+ + 2-hydroxy-6-ketononatrienedioate  (cytosol)
   Genes: mhpB

7. 2-hydroxy-6-ketononotrienedioate hydrolase, EC 3.7.1.14
   H2O + 2-hydroxy-6-ketononatrienedioate → Fumarate + H+ + 2-Oxopent-4-enoate  (cytosol)
   Genes: mhpC

8. 2-oxopent-4-enoate hydratase, EC 4.2.1.80
   H2O + 2-Oxopent-4-enoate → 4-Hydroxy-2-oxopentanoate  (cytosol)
   Genes: mhpD

9. 4-hydroxy-2-oxopentanoate aldolase, EC 4.1.2, 4.1.2.n4, 4.1.3.39
   4-Hydroxy-2-oxopentanoate → Acetaldehyde + Pyruvate  (cytosol)
   Genes: mhpE

10. Aldehyde dehydrogenase (acetaldehyde, NADP), EC 1.2.1.-, 1.2.1.4, 1.2.1.5
   Acetaldehyde + H2O + NADP+ → Acetate + 2 H+ + NADPH  (cytosol)
   Genes: aldB or yqhD or yghA or ybbO or ahr

11. Acetyl-CoA:acetoacetyl-CoA transferase, EC 2.8.3.8, 2.8.3.9
   Acetoacetate + Acetyl-CoA ⇌ Acetoacetyl-CoA + Acetate  (cytosol)
   Genes: (atoA and atoD) or ydiF

12. 2-dehydro-3-deoxy-D-arabinonate Aldolase
   2-dehydro-3-deoxy-D-arabinonate ⇌ Glycolaldehyde + Pyruvate  (cytosol)
   Genes: yjhH or yagE

13. 2-dehydro-3-deoxy-6-phosphogalactonate aldolase, EC 4.1.2.21, 4.1.2.55
   2-Dehydro-3-deoxy-D-galactonate 6-phosphate ⇌ Glyceraldehyde 3-phosphate + Pyruvate  (cytosol)
   Genes: dgoA

14. Glyceraldehyde-3-phosphate phosphatase
   Glyceraldehyde 3-phosphate + H2O → D-Glyceraldehyde + Phosphate  (cytosol)
   Genes: hxpB

15. Alcohol dehydrogenase (glycerol), EC 1.1.1.21, 1.1.1.72
   D-Glyceraldehyde + H+ + NADH ⇌ Glycerol + NAD+  (cytosol)
   Genes: adhP or adhE

16. Glycerol dehydrogenase, EC 1.1.1.6
   Glycerol + NAD+ → Dihydroxyacetone + H+ + NADH  (cytosol)
   Genes: gldA

17. Dihydroxyacetone phosphotransferase, EC 2.7.1.121
   Dihydroxyacetone + Phosphoenolpyruvate → Dihydroxyacetone phosphate + Pyruvate  (cytosol)
   Genes: dhaK and dhaM and ptsI and ptsH and dhaL Closed in the default model.

18. Alkaline phosphatase, EC 3.1.3, 3.1.3.1, 3.1.3.2
   Dihydroxyacetone phosphate + H2O → Dihydroxyacetone + Phosphate  (cytosol)
   Genes: yqaB

19. L-fuculose 1-phosphate aldolase, EC 4.1.2.17
   L-Fuculose 1-phosphate ⇌ Dihydroxyacetone phosphate + L-Lactaldehyde  (cytosol)
   Genes: ygbL or fucA

20. Glycerol-3-phosphate dehydrogenase (NADP), EC 1.1.1.94
   Glycerol 3-phosphate + NADP+ ⇌ Dihydroxyacetone phosphate + H+ + NADPH  (cytosol)
   Genes: gpsA

21. Rhamnulose-1-phosphate aldolase, EC 4.1.2.19
   L-Rhamnulose 1-phosphate ⇌ Dihydroxyacetone phosphate + L-Lactaldehyde  (cytosol)
   Genes: rhaD

22. Tagatose-bisphosphate aldolase, EC 4.1.2.40
   D-Tagatose 1,6-biphosphate ⇌ Dihydroxyacetone phosphate + Glyceraldehyde 3-phosphate  (cytosol)
   Genes: (kbaZ and kbaY) or (gatZ and gatY)

23. Lactaldehyde dehydrogenase, EC 1.2.1.22
   H2O + L-Lactaldehyde + NAD+ → 2 H+ + L-Lactate + NADH  (cytosol)
   Genes: aldA

24. Lacaldehyde reductase (S-propane-1,2-diol forming), EC 1.1.1.77
   H+ + L-Lactaldehyde + NADH ⇌ (S)-Propane-1,2-diol + NAD+  (cytosol)
   Genes: fucO

25. Lacaldehyde reductase (S-propane-1,2-diol forming)
   H+ + L-Lactaldehyde + NADPH → (S)-Propane-1,2-diol + NADP+  (cytosol)
   Genes: yahK

26. 2-keto-3-deoxy-L-rhamnonate aldolase
   2-dehydro-3-deoxy-L-rhamnonate ⇌ L-Lactaldehyde + Pyruvate  (cytosol)
   Genes: yfaU

27. Methylisocitrate lyase, EC 4.1.3.30
   Methylisocitrate ⇌ Pyruvate + Succinate  (cytosol)
   Genes: prpB

28. Propanoyl-CoA: succinate CoA-transferase, EC 2.8.3.1
   Propanoyl-CoA + Succinate → Propionate (n-C3:0) + Succinyl-CoA  (cytosol)
   Genes: scpC

29. Acetate-CoA ligase (ADP-forming), EC 6.2.1.13
   ATP + CoA + Propionate (n-C3:0) → ADP + Phosphate + Propanoyl-CoA  (cytosol)
   Genes: acs or prpE

30. 2-methylcitrate synthase, EC 2.3.3.5
   H2O + Oxaloacetate + Propanoyl-CoA → 2-Methylcitrate + CoA + H+  (cytosol)
   Genes: prpC

31. 2-methylcitrate dehydratase, EC 4.2.1.79
   2-Methylcitrate → Cis-2-Methylaconitate + H2O  (cytosol)
   Genes: prpD

32. 2-methylisocitrate dehydratase, EC 4.2.1.99
   Cis-2-Methylaconitate + H2O ⇌ Methylisocitrate  (cytosol)
   Genes: acnB

33. Propanoyl-CoA:NADP+ 2-oxidoreductase, EC 1.3.1.-, 1.3.1.84
   NADP+ + Propanoyl-CoA ⇌ H+ + NADPH + Propenoyl-CoA  (cytosol)
   Genes: yhdH

34. Phosphate acetyltransferase, EC 2.3.1.222, 2.3.1.8
   Phosphate + Propanoyl-CoA → CoA + Propanoyl phosphate  (cytosol)
   Genes: pta

35. Propionate kinase, EC 2.7.2.15
   ADP + Propanoyl phosphate ⇌ ATP + Propionate (n-C3:0)  (cytosol)
   Genes: tdcD

36. Methylmalonyl-CoA mutase
   Succinyl-CoA → (S)-Methylmalonyl-CoA  (cytosol)
   Genes: scpA

37. Methylmalonyl-CoA decarboxylase, EC 4.1.1.41, 4.1.1.9
   H+ + (S)-Methylmalonyl-CoA → CO2 + Propanoyl-CoA  (cytosol)
   Genes: scpB

38. Glycerol kinase, EC 2.7.1.30
   ATP + Glycerol → ADP + Glycerol 3-phosphate + H+  (cytosol)
   Genes: glpK

39. Glycerol-3-phosphatase, EC 3.1.3.2, 3.1.3.21
   Glycerol 3-phosphate + H2O → Glycerol + Phosphate  (cytosol)
   Genes: ybiV or umpH

40. 3-Hydroxypropanal Dehydrogenase
   3-Hydroxypropanal + H2O + NAD+ → 3-Hydroxypropanoate + 2 H+ + NADH  (cytosol)
   Genes: puuC

41. 3-(3-hydroxy-phenyl)propionate hydroxylase, EC 1.14.13.127
   3-(3-hydroxy-phenyl)propionate + H+ + NADH + O2 → 3-(2,3-Dihydroxyphenyl)propanoate + H2O + NAD+  (cytosol)
   Genes: mhpA

42. 2,3-dihydroxypheylpropionate 1,2-dioxygenase, EC 1.13.11.16
   3-(2,3-Dihydroxyphenyl)propanoate + O2 → H+ + 2-Hydroxy-6-oxonona-2,4-diene-1,9-dioate  (cytosol)
   Genes: mhpB

43. 2-hydroxy-6-ketonona-2,4-dienedioic acid hydrolase, EC 3.7.1.14
   H2O + 2-Hydroxy-6-oxonona-2,4-diene-1,9-dioate → H+ + 2-Oxopent-4-enoate + Succinate  (cytosol)
   Genes: mhpC

44. Arabinose-5-phosphate isomerase, EC 5.3.1.13
   D-Ribulose 5-phosphate ⇌ D-Arabinose 5-phosphate  (cytosol)
   Genes: kdsD or gutQ

45. Alpha-amylase
   1,4-alpha-D-glucan → Maltohexaose  (cytosol)
   Genes: amyA

46. Amylomaltase (maltohexaose), EC 2.4.1.25
   Maltose + Maltohexaose → D-Glucose + Maltoheptaose  (cytosol)
   Genes: malQ

47. D-glucose O-acetyltransferase, EC 2.3.1.79
   Acetyl-CoA + D-Glucose ⇌ 6-Acetyl-D-glucose + CoA  (cytosol)
   Genes: maa

48. Xylose isomerase, EC 5.3.1.5
   D-Glucose → D-Fructose  (cytosol)
   Genes: xylA Closed in the default model.

49. Hexokinase (D-fructose:ATP), EC 2.7.1.1, 2.7.1.4
   ATP + D-Fructose → ADP + D-Fructose 6-phosphate + H+  (cytosol)
   Genes: mak

50. Allulose 6-phosphate epimerase, EC 5.1.3, 5.1.3.-
   Allulose 6-phosphate ⇌ D-Fructose 6-phosphate  (cytosol)
   Genes: alsE

51. D-fructose 6-phosphate phosphatase
   D-Fructose 6-phosphate + H2O → D-Fructose + Phosphate  (cytosol)
   Genes: ybiV or yidA or yqaB or hxpA or yigL

52. Sucrose Hydrolyzing Enzyme, EC 2.4.1.10, 2.4.1.4, 2.4.1.9
   H2O + Sucrose ⇌ D-Fructose + D-Glucose  (cytosol)
   Genes: cscA

53. Mannitol-1-phosphate 5-dehydrogenase, EC 1.1.1.17
   D-Mannitol 1-phosphate + NAD+ ⇌ D-Fructose 6-phosphate + H+ + NADH  (cytosol)
   Genes: mtlD

54. Mannose-6-phosphate isomerase, EC 5.3.1.8
   D-Mannose 6-phosphate ⇌ D-Fructose 6-phosphate  (cytosol)
   Genes: manA

55. Sorbitol-6-phosphate dehydrogenase, EC 1.1.1.140
   NAD+ + D-Sorbitol 6-phosphate ⇌ D-Fructose 6-phosphate + H+ + NADH  (cytosol)
   Genes: srlD

56. Maltodextrin glucosidase (maltoheptaose), EC 3.2.1.20
   H2O + Maltoheptaose → D-Glucose + Maltohexaose  (cytosol)
   Genes: malZ

57. Maltodextrin glucosidase (maltohexaose), EC 3.2.1.20
   H2O + Maltohexaose → D-Glucose + Maltopentaose  (cytosol)
   Genes: malZ

58. Amylomaltase (maltopentaose), EC 2.4.1.25
   Maltose + Maltopentaose → D-Glucose + Maltohexaose  (cytosol)
   Genes: malQ

59. Maltodextrin phosphorylase (maltohexaose), EC 2.4.1.1
   Maltohexaose + Phosphate ⇌ D-Glucose 1-phosphate + Maltopentaose  (cytosol)
   Genes: malP

60. Maltodextrin phosphorylase (maltopentaose), EC 2.4.1.1
   Maltopentaose + Phosphate ⇌ D-Glucose 1-phosphate + Maltotetraose  (cytosol)
   Genes: malP

61. Maltodextrin phosphorylase (maltoheptaose), EC 2.4.1.1
   Maltoheptaose + Phosphate ⇌ D-Glucose 1-phosphate + Maltohexaose  (cytosol)
   Genes: malP

62. Phosphoglucomutase, EC 5.4.2.2, 5.4.2.5, 5.4.2.8
   D-Glucose 1-phosphate ⇌ D-Glucose 6-phosphate  (cytosol)
   Genes: yqaB or pgm or ycjU

63. Fructoselysine phosphate deglycase
   Fructoselysine Phosphate + H2O ⇌ D-Glucose 6-phosphate + L-Lysine  (cytosol)
   Genes: frlB

64. Alpha,alpha-trehalose-phosphate synthase (UDP-forming), EC 2.4.1.15
   D-Glucose 6-phosphate + UDPglucose → H+ + Alpha,alpha'-Trehalose 6-phosphate + UDP  (cytosol)
   Genes: otsA

65. Trehalose-6-phosphate hydrolase, EC 3.2.1.122, 3.2.1.93
   H2O + Alpha,alpha'-Trehalose 6-phosphate → D-Glucose 6-phosphate + D-Glucose  (cytosol)
   Genes: treC

66. Trehalose-phosphatase, EC 3.1.3.12
   H2O + Alpha,alpha'-Trehalose 6-phosphate → Phosphate + Trehalose  (cytosol)
   Genes: otsB

67. Alpha,alpha-trehalase, EC 3.2.1.28
   H2O + Trehalose → 2 D-Glucose  (cytosol)
   Genes: treF

68. UDPglucose--hexose-1-phosphate uridylyltransferase, EC 2.7.7.12
   Alpha-D-Galactose 1-phosphate + UDPglucose ⇌ D-Glucose 1-phosphate + UDPgalactose  (cytosol)
   Genes: galT

69. UDPglucose 4-epimerase, EC 5.1.3.2
   UDPglucose ⇌ UDPgalactose  (cytosol)
   Genes: galE

70. Amylomaltase (maltotetraose), EC 2.4.1.25
   Maltose + Maltotetraose → D-Glucose + Maltopentaose  (cytosol)
   Genes: malQ

71. Maltodextrin glucosidase (maltopentaose), EC 3.2.1.20, 3.2.1.74
   H2O + Maltopentaose → D-Glucose + Maltotetraose  (cytosol)
   Genes: malZ

72. Maltodextrin glucosidase (maltotetraose)
   H2O + Maltotetraose → D-Glucose + Maltotriose  (cytosol)
   Genes: malZ

73. Amylomaltase (maltotriose), EC 2.4.1.25
   Maltose + Maltotriose → D-Glucose + Maltotetraose  (cytosol)
   Genes: malQ

74. Maltodextrin glucosidase (maltotriose), EC 3.2.1.20
   H2O + Maltotriose → D-Glucose + Maltose  (cytosol)
   Genes: malZ

75. Maltose O-acetyltransferase, EC 2.3.1.79
   Acetyl-CoA + Maltose ⇌ Acetyl-maltose + CoA  (cytosol)
   Genes: maa

76. Alpha-amylase (periplasm)
   1,4-alpha-D-glucan → Maltohexaose  (periplasm)
   Genes: malS

77. Arbutin 6-phosphate glucohydrolase, EC 3.2.1.86
   Arbutin 6-phosphate + H2O → D-Glucose 6-phosphate + Hydroquinone  (cytosol)
   Genes: bglA or bglB or ascB

78. N-acetylmuramate 6-phosphate hydrolase, EC 4.2.1.126
   N-acetylmuramate 6-phosphate + H2O → N-Acetyl-D-glucosamine 6-phosphate + D-Lactate  (cytosol)
   Genes: murQ

79. N-acetylglucosamine-6-phosphate deacetylase, EC 3.5.1.25
   N-Acetyl-D-glucosamine 6-phosphate + H2O → Acetate + D-Glucosamine 6-phosphate  (cytosol)
   Genes: nagA

80. Glucosamine-6-phosphate deaminase, EC 3.5.99.6
   D-Glucosamine 6-phosphate + H2O → D-Fructose 6-phosphate + Ammonium  (cytosol)
   Genes: nagB

81. N-acetylmannosamine 6-phosphate epimerase, EC 5.1.3.9
   N-Acetyl-D-mannosamine 6-phosphate ⇌ N-Acetyl-D-glucosamine 6-phosphate  (cytosol)
   Genes: nanE

82. N-Acetylneuraminate lyase, EC 4.1.3.3
   N-Acetylneuraminate → N-Acetyl-D-mannosamine + Pyruvate  (cytosol)
   Genes: nanA

83. N-acetyl-D-mannosamine kinase, EC 2.7.1.60
   N-Acetyl-D-mannosamine + ATP → N-Acetyl-D-mannosamine 6-phosphate + ADP + H+  (cytosol)
   Genes: nanK

84. Adenosine hydrolase, EC 3.2.2.1, 3.2.2.7, 3.2.2.8
   Adenosine + H2O → Adenine + D-Ribose  (cytosol)
   Genes: rihC

85. Ribokinase, EC 2.7.1.15
   ATP + D-Ribose → ADP + H+ + Alpha-D-Ribose 5-phosphate  (cytosol)
   Genes: rbsK

86. Phosphopentomutase, EC 5.4.2, 5.4.2.2, 5.4.2.7
   Alpha-D-Ribose 1-phosphate ⇌ Alpha-D-Ribose 5-phosphate  (cytosol)
   Genes: deoB

87. Ribose 5-phosphate phosphatase
   H2O + Alpha-D-Ribose 5-phosphate → Phosphate + D-Ribose  (cytosol)
   Genes: ybiV or yqaB or umpH or hxpA or yidA

88. Aldehyde dehydrogenase (phenylacetaldehyde, NAD), EC 1.2.1.39, 1.2.1.5
   H2O + NAD+ + Phenylacetaldehyde ⇌ 2 H+ + NADH + Phenylacetic acid  (cytosol)
   Genes: feaB

89. Phenylacetate-CoA ligase, EC 6.2.1.30
   ATP + CoA + Phenylacetic acid → AMP + Phenylacetyl-CoA + Diphosphate  (cytosol)
   Genes: paaK

90. Ring 1,2-phenylacetyl-CoA epoxidase (NADPH)
   H+ + NADPH + O2 + Phenylacetyl-CoA → H2O + NADP+ + Ring 1,2-epoxyphenylacetyl-CoA  (cytosol)
   Genes: paaD and paaA and paaE and paaB and paaC

91. Ring 1,2-epoxyphenylacetyl-CoA isomerase (oxepin-CoA forming)
   Ring 1,2-epoxyphenylacetyl-CoA ⇌ 2-oxepin-2(3H)-ylideneacetyl-CoA  (cytosol)
   Genes: paaG

92. Oxepin-CoA hydrolase/ 3-oxo-5,6-dehydrosuberyl-CoA semialdehyde dehydrogenase (NADP+)
   2-oxepin-2(3H)-ylideneacetyl-CoA + 2 H2O + NADP+ → 3-oxo-5,6-dehydrosuberyl-CoA + 2 H+ + NADPH  (cytosol)
   Genes: paaZ

93. 3-oxo-5,6-dehydrosuberyl-CoA thiolase, EC 2.3.1.223
   3-oxo-5,6-dehydrosuberyl-CoA + CoA → 2,3-dehydroadipyl-CoA + Acetyl-CoA  (cytosol)
   Genes: paaJ and paaG

94. 2,3-dehydroadipyl-CoA hydratase, EC 4.2.1.17
   2,3-dehydroadipyl-CoA + H2O ⇌ (3S)-3-Hydroxyadipyl-CoA  (cytosol)
   Genes: paaF

95. 3-hydroxyadipyl-CoA dehydrogenase (NAD+), EC 1.1.1.157, 1.1.1.35
   (3S)-3-Hydroxyadipyl-CoA + NAD+ ⇌ H+ + NADH + 3-Oxoadipyl-CoA  (cytosol)
   Genes: paaH

96. Acetyl-CoA:butyrate-CoA transferase, EC 2.8.3.8
   Acetyl-CoA + Butyrate (n-C4:0) → Acetate + Butanoyl-CoA  (cytosol)
   Genes: atoA and atoD

97. Acetyl-CoA:hexanoate-CoA transferase, EC 2.8.3.8
   Acetyl-CoA + Hexanoate (n-C6:0) → Acetate + Hexanoyl-CoA (n-C6:0CoA)  (cytosol)
   Genes: atoA and atoD

98. Phenylacetyl-CoA thioesterase
   H2O + Phenylacetyl-CoA → CoA + H+ + Phenylacetic acid  (cytosol)
   Genes: paaI

99. Aldehyde dehydrogenase (propanal, NADP)
   H2O + NADP+ + Propanal → 2 H+ + NADPH + Propionate (n-C3:0)  (cytosol)
   Genes: aldB or ahr or yqhD

100. Aldehyde dehydrogenase (butanal, NAD)
   Butanal + H2O + NAD+ → Butyrate (n-C4:0) + 2 H+ + NADH  (cytosol)

101. Allose kinase, EC 2.7.1.55
   D-Allose + ATP → ADP + D-Allose 6-phosphate + H+  (cytosol)
   Genes: alsK

102. Allose 6-phosphate isomerase, EC 5.3.1.6
   D-Allose 6-phosphate ⇌ Allulose 6-phosphate  (cytosol)
   Genes: rpiB

103. Altronate hydrolase, EC 4.2.1.7
   D-Altronate → 2-Dehydro-3-deoxy-D-gluconate + H2O  (cytosol)
   Genes: uxaA

104. 2-dehydro-3-deoxygluconokinase, EC 2.7.1.178, 2.7.1.45
   2-Dehydro-3-deoxy-D-gluconate + ATP → 2-Dehydro-3-deoxy-D-gluconate 6-phosphate + ADP + H+  (cytosol)
   Genes: kdgK

105. L-fucose isomerase, EC 5.3.1.3
   D Arabinose ⇌ D-Ribulose  (cytosol)
   Genes: fucI

106. L-arabinose isomerase, EC 5.3.1.4, 5.3.1.5
   L-Arabinose ⇌ L-Ribulose  (cytosol)
   Genes: araA

107. L-ribulokinase (L-ribulose), EC 2.7.1.16
   ATP + L-Ribulose → ADP + H+ + L-Ribulose 5-phosphate  (cytosol)
   Genes: araB

108. L-ribulose-phosphate 4-epimerase, EC 5.1.3.4
   L-Ribulose 5-phosphate ⇌ D-Xylulose 5-phosphate  (cytosol)
   Genes: araD or ulaF or sgbE

109. ?-D-ribose 1-methylphosphonate 5-triphosphate synthase
   ATP + Methylphosphonic acid → Adenine + ?-D-ribose-1-methylphosphonate-5-triphosphate  (cytosol)
   Genes: phnL and phnH and phnI and phnG

110. RPnTP hydrolase
   H2O + ?-D-ribose-1-methylphosphonate-5-triphosphate → H+ + Diphosphate + ?-D-ribose-1-methylphosphonate 5-phosphate  (cytosol)
   Genes: phnM

111. Carbon-phosphorous lyase
   ?-D-ribose-1-methylphosphonate 5-phosphate → Methane + 5-phospho-?-D-ribose 1,2-cyclic phosphate  (cytosol)
   Genes: phnJ

112. 5-phospho-?-D-ribosyl 1,2-cyclic phosphate phosphodiesterase
   H2O + 5-phospho-?-D-ribose 1,2-cyclic phosphate → H+ + D-Ribose 1,5-bisphosphate  (cytosol)
   Genes: phnP

113. Ribose-1,5-bisphosphokinase, EC 2.7.4.23
   ATP + D-Ribose 1,5-bisphosphate → ADP + 5-Phospho-alpha-D-ribose 1-diphosphate  (cytosol)
   Genes: phnN

114. L-ascorbate 6-phosphate lactonase, EC 3.1.1, 3.1.1.-
   L-ascorbate-6-phosphate + H2O → 3-keto-L-gulonate-6-phosphate + H+  (cytosol)
   Genes: ulaG

115. 3-keto-L-gulonate 6-phosphate decarboxylase, EC 4.1.1.85
   3-keto-L-gulonate-6-phosphate + H+ → CO2 + L-Xylulose 5-phosphate  (cytosol)
   Genes: ulaD or sgbH

116. L-xylulose 5-phosphate 3-epimerase, EC 5.-.-.-, 5.1.3.22
   L-Xylulose 5-phosphate → L-Ribulose 5-phosphate  (cytosol)
   Genes: ulaE or sgbU

117. 6-phospho-beta-glucosidase
   6-Phospho-beta-D-glucosyl-(1,4)-D-glucose + H2O → D-Glucose 6-phosphate + D-Glucose  (cytosol)
   Genes: chbF or ascB or bglB

118. 3,5-cyclic-nucleotide phosphodiesterase
   Cyclic diguanosine monophosphate + H2O → 5-Phosphoguanylyl(3->5)guanosine + H+  (cytosol)
   Genes: pdeF or dosP or pdeH or pdeR or pdeL

119. 7-?-hydroxysteroid dehydrogenase
   Cholate c + NAD+ → 3?,12?-dihydroxy-7-oxo-5?-cholan-24-oate + H+ + NADH  (cytosol)
   Genes: hdhA

120. Cinnamate dioxygenase, EC 1.14.12.19
   Trans-Cinnamate + H+ + NADH + O2 → Cis-3-(3-carboxyethenyl)-3,5-cyclohexadiene-1,2-diol + NAD+  (cytosol)
   Genes: hcaD and hcaE and hcaC and hcaF

121. 2,3-dihydroxycinnamate dehydrogenase, EC 1.3.1.87
   Cis-3-(3-carboxyethenyl)-3,5-cyclohexadiene-1,2-diol + NAD+ → 2,3-dihydroxicinnamic acid + H+ + NADH  (cytosol)
   Genes: hcaB

122. NADPH-dependent curcumin reductase
   Curcumin + H+ + NADPH → Dihydrocurcumin + NADP+  (cytosol)
   Genes: curA

123. NADPH-dependent dihydrocurcumin reductase
   Dihydrocurcumin + H+ + NADPH → NADP+ + Tetrahydrocurcumin  (cytosol)
   Genes: curA

124. Cytidine hydrolase, EC 3.2.2.3, 3.2.2.8
   Cytidine + H2O → Cytosine + D-Ribose  (cytosol)
   Genes: rihB or rihA or rihC

125. 2,3-diaminopropionate amonnia lyase, EC 4.3.1.15
   2,3-diaminopropionate + H2O → 2 Ammonium + Pyruvate  (cytosol)
   Genes: ygeX

126. Chito-oligosaccharide mono-deacetylase
   Diacetylchitobiose-6-phosphate + H2O → Acetate + N-monoacetylchitobiose 6'-phosphate  (cytosol)
   Genes: chbG

127. Monoacetylchitobiose-6-phosphate hydrolase
   H2O + N-monoacetylchitobiose 6'-phosphate → N-Acetyl-D-glucosamine 6-phosphate + D-Glucosamine  (cytosol)
   Genes: chbF

128. Dihydropteridine reductase, EC 1.5.1.34
   6,7-Dihydropteridine + 3 H+ + NADPH → NADP+ + 5,6,7,8-tetrahydropteridine  (cytosol)
   Genes: nfsB

129. Dihydropteridine reductase (NADH), EC 1.5.1.34
   6,7-Dihydropteridine + 3 H+ + NADH → NAD+ + 5,6,7,8-tetrahydropteridine  (cytosol)
   Genes: nfsB

130. 2,5-diketo-D-gluconate reductase
   2,5-diketo-D-gluconate + H+ + NADPH → 2-Dehydro-L-gulonate + NADP+  (cytosol)
   Genes: dkgA or dkgB

131. 2-Dehydro-L-gulonate reductase to gluconate (NADH)
   2-Dehydro-L-gulonate + H+ + NADH → D-Gluconate + NAD+  (cytosol)
   Genes: ghrB

132. 5-keto-D-gluconate 5-reductase
   D-Gluconate + NAD+ ⇌ 5-Dehydro-D-gluconate + H+ + NADH  (cytosol)
   Genes: kduD or idnO

133. 5-dehydro-D-gluconate reductase, EC 1.1.1, 1.1.1.69
   5-Dehydro-D-gluconate + H+ + NADPH → D-Gluconate + NADP+  (cytosol)
   Genes: idnO

134. Gluconokinase, EC 2.7.1.12
   ATP + D-Gluconate → 6-Phospho-D-gluconate + ADP + H+  (cytosol)
   Genes: gntK or idnK

135. Phosphogluconate phosphatase
   6-Phospho-D-gluconate + H2O → D-Gluconate + Phosphate  (cytosol)
   Genes: yieH or yqaB

136. L-idonate 5-dehydrogenase, EC 1.1.1.264, 1.1.1.366
   5-Dehydro-D-gluconate + H+ + NADH ⇌ L-Idonate + NAD+  (cytosol)
   Genes: idnD

137. L-indonate 5-dehydrogenase (NADP), EC 1.1.1.264
   5-Dehydro-D-gluconate + H+ + NADPH → L-Idonate + NADP+  (cytosol)
   Genes: idnD

138. 2-Dehydro-L-gulonate reductase to gluconate (NADPH)
   2-Dehydro-L-gulonate + H+ + NADPH → D-Gluconate + NADP+  (cytosol)
   Genes: ghrB

139. 2-dehydro-L-gulonate reductase (NADH)
   2-Dehydro-L-gulonate + H+ + NADH → L-Idonate + NAD+  (cytosol)
   Genes: ghrB

140. 2-dehydro-L-gulonate reductase (NADPH)
   2-Dehydro-L-gulonate + H+ + NADPH → L-Idonate + NADP+  (cytosol)
   Genes: ghrB

141. 2,5-diketo-D-gluconate reductase (NADH)
   2,5-diketo-D-gluconate + H+ + NADH → 5-Dehydro-D-gluconate + NAD+  (cytosol)
   Genes: ghrB

142. 2,5-diketo-D-gluconate reductase (NADPH), EC 1.1.1, 1.1.1.215
   2,5-diketo-D-gluconate + H+ + NADPH → 5-Dehydro-D-gluconate + NADP+  (cytosol)
   Genes: ghrB

143. 2,3 dioxo-L-gulonate reductase, EC 1.1.1.130
   2,3-Dioxo-L-gulonate + H+ + NADH → 3-Dehydro-L-gulonate + NAD+  (cytosol)
   Genes: yiaK

144. 3-keto-L-gulonate kinase, EC 2.7.1.53
   3-Dehydro-L-gulonate + ATP → 3-keto-L-gulonate-6-phosphate + ADP + H+  (cytosol)
   Genes: lyxK

145. D(-)-tartrate dehydratase, EC 4.2.1.81
   D-tartrate → H2O + Oxaloacetate  (cytosol)
   Genes: fumB

146. D-xylonate dehydratase
   D-Xylonate ⇌ 2-dehydro-3-deoxy-D-arabinonate + H2O  (cytosol)
   Genes: yagF or yjhG

147. Erythrose-4-phosphate phosphatase
   D-Erythrose 4-phosphate + H2O → D-erythrose + Phosphate  (cytosol)
   Genes: ybiV or hxpA or yqaB or yigL or hxpB

148. D-fructose 1-phosphate phosphatase
   D-Fructose 1-phosphate + H2O → D-Fructose + Phosphate  (cytosol)
   Genes: yqaB or hxpA or ybiV or yidA

149. L-fucose isomerase, EC 5.3.1.3
   L-Fucose ⇌ L-fuculose  (cytosol)
   Genes: fucI

150. L-fuculokinase, EC 2.7.1.51
   ATP + L-fuculose → ADP + L-Fuculose 1-phosphate + H+  (cytosol)
   Genes: fucK

151. Fructose-1-phosphate kinase, EC 2.7.1.56
   ATP + D-Fructose 1-phosphate → ADP + D-Fructose 1,6-bisphosphate + H+  (cytosol)
   Genes: fruK

152. Fructoselysine 3-epimerase
   Psicoselysine ⇌ Fructoselysine  (cytosol)
   Genes: frlC

153. Fructoselysine Kinase
   ATP + Fructoselysine → ADP + Fructoselysine Phosphate + H+  (cytosol)
   Genes: frlD

154. Glycerol-2-phosphate phosphatase, EC 3.1.3.19
   Glycerol 2-phosphate + H2O → Glycerol + Phosphate  (cytosol)
   Genes: suhB

155. Glycerol 2-phosphate phosphatase (periplasmic), EC 3.1.3.19
   Glycerol 2-phosphate + H2O → Glycerol + Phosphate  (periplasm)
   Genes: aphA or phoA

156. Galactarate dehydratase, EC 4.2.1.42
   D-Galactarate → 5-Dehydro-4-deoxy-D-glucarate + H2O  (cytosol)
   Genes: garD

157. 5-dehydro-4-deoxyglucarate aldolase, EC 4.1.2.20
   5-Dehydro-4-deoxy-D-glucarate → 2-Hydroxy-3-oxopropanoate + Pyruvate  (cytosol)
   Genes: garL

158. Hydroxypyruvate isomerase, EC 5.3.1.22
   Hydroxypyruvate ⇌ 2-Hydroxy-3-oxopropanoate  (cytosol)
   Genes: hyi

159. Tartronate semialdehyde reductase, EC 1.1.1, 1.1.1.60
   2-Hydroxy-3-oxopropanoate + H+ + NADH ⇌ (R)-Glycerate + NAD+  (cytosol)
   Genes: glxR or garR

160. L-galactonate oxidoreductase, EC 1.1.1.
   L-Galactonate + NAD+ → H+ + NADH + D-Tagaturonate  (cytosol)
   Genes: lgoD

161. Glucuronate isomerase (D-galacturonate), EC 5.3.1.12
   D-Galacturonate ⇌ D-Tagaturonate  (cytosol)
   Genes: uxaC

162. Tagaturonate reductase, EC 1.1.1.58
   D-Altronate + NAD+ ⇌ H+ + NADH + D-Tagaturonate  (cytosol)
   Genes: uxaB

163. Galactonate dehydratase, EC 4.2.1.140, 4.2.1.6
   D-Galactonate → 2-Dehydro-3-deoxy-D-galactonate + H2O  (cytosol)
   Genes: dgoD

164. 2-dehydro-3-deoxygalactonokinase, EC 2.7.1.178, 2.7.1.58
   2-Dehydro-3-deoxy-D-galactonate + ATP → 2-Dehydro-3-deoxy-D-galactonate 6-phosphate + ADP + H+  (cytosol)
   Genes: dgoK

165. Aldose-1-epimerase, EC 5.1.3.3
   Beta D-Galactose → D-Galactose  (periplasm)
   Genes: galM

166. A-galactosidase (melibiose), EC 3.2.1.22
   H2O + Melibiose → D-Galactose + D-Glucose  (cytosol)
   Genes: melA

167. Galactokinase, EC 2.7.1.6
   ATP + D-Galactose ⇌ ADP + Alpha-D-Galactose 1-phosphate + H+  (cytosol)
   Genes: galK

168. Glucarate dehydratase, EC 4.2.1.40
   D-Glucarate → 5-Dehydro-4-deoxy-D-glucarate + H2O  (cytosol)
   Genes: gudX or gudD

169. Galactitol-1-phosphate dehydrogenase, EC 1.1.1.251, 1.1.1.
   Galactitol 1-phosphate + NAD+ ⇌ H+ + NADH + D-Tagatose 6-phosphate  (cytosol)
   Genes: gatD

170. Phosphofructokinase, EC 2.7.1.11, 2.7.1.144, 2.7.1.56
   ATP + D-Tagatose 6-phosphate → ADP + H+ + D-Tagatose 1,6-biphosphate  (cytosol)
   Genes: pfkA Closed in the default model.

171. Hydroxyphenylacetyl-CoA thioesterase
   3,4-dihydroxyphenylacetyl-CoA + H2O → 3-4-Dihydroxyphenylacetate + CoA + H+  (cytosol)
   Genes: paaI

172. 3-phosphohydroxypyruvate phosphatase
   3-Phosphohydroxypyruvate + H2O → Hydroxypyruvate + Phosphate  (cytosol)
   Genes: nudL

173. Hydroxypyruvate reductase (NADH), EC 1.1.1.26, 1.1.1.29, 1.1.1.81
   H+ + Hydroxypyruvate + NADH → (R)-Glycerate + NAD+  (cytosol)
   Genes: ghrA or ghrB

174. Hydroxypyruvate reductase (NADPH), EC 1.1.1, 1.1.1.79, 1.1.1.81
   H+ + Hydroxypyruvate + NADPH → (R)-Glycerate + NADP+  (cytosol)
   Genes: ghrA or ghrB

175. Myo-Inositol:oxygen oxidoreductase, EC 1.13.99.1
   Myo-Inositol + O2 ⇌ D-Glucuronate + H2O + H+  (cytosol)
   Genes: yhiJ

176. Glucuronate isomerase (D-glucuronate), EC 5.3.1.12
   D-Glucuronate ⇌ D-Fructuronate  (cytosol)
   Genes: uxaC

177. Mannonate oxidoreductase, EC 1.1.1.57
   D-Mannonate + NAD+ ⇌ D-Fructuronate + H+ + NADH  (cytosol)
   Genes: uxuB

178. B-galactosidase, EC 3.2.1.108, 3.2.1.23
   H2O + Lactose → D-Galactose + D-Glucose  (cytosol)
   Genes: lacZ

179. B-galactosidase, EC 3.2.1.108, 3.2.1.23
   H2O + Lactose → D-Galactose + D-Glucose  (periplasm)
   Genes: bglX

180. Lyxose isomerase, EC 5.3.1.-
   L-Lyxose → L-Xylulose  (cytosol)
   Genes: rhaA

181. L-xylulokinase, EC 2.7.1.53
   ATP + L-Xylulose → ADP + H+ + L-Xylulose 5-phosphate  (cytosol)
   Genes: araB or lyxK

182. Malate decarboxylating oxidoreductase (decarboxylating), EC 1.1.1.83
   D-Malate + NAD+ → CO2 + NADH + Pyruvate  (cytosol)
   Genes: dmlA

183. 2-O-alpha-mannosyl-6-phosphate-D-glycerate hydrolase, EC 3.2.1.170
   H2O + 2(alpha-D-Mannosyl-6-phosphate)-D-glycerate → (R)-Glycerate + D-Mannose 6-phosphate  (cytosol)
   Genes: mngB

184. Mannose 6-phosphate phosphatase
   H2O + D-Mannose 6-phosphate → D-Mannose + Phosphate  (cytosol)
   Genes: ybiV or hxpB or yidA or yigL

185. Hexokinase (D-mannose:ATP), EC 2.7.1.1, 2.7.1.7
   ATP + D-Mannose → ADP + H+ + D-Mannose 6-phosphate  (cytosol)

186. Phosphomannomutase, EC 5.4.2.8
   D-Mannose 1-phosphate ⇌ D-Mannose 6-phosphate  (cytosol)
   Genes: cpsG

187. 1-O-Methyl-Beta-D-glucuronidase
   H2O + 1-O-methyl-Beta-D-glucuronate → D-Glucuronate + Methanol  (cytosol)
   Genes: uidA

188. D-mannonate hydrolyase, EC 4.2.1.8
   D-Mannonate → 2-Dehydro-3-deoxy-D-gluconate + H2O  (cytosol)
   Genes: uxuA

189. 2-Oxobutanoate formate lyase, EC 2.3.1, 2.3.1.54
   2-Oxobutanoate + CoA → Formate + Propanoyl-CoA  (cytosol)
   Genes: ((pflA and pflB) and grcA) or (pflA and pflB) or (pflA and tdcE)

190. Formyl-CoA Transferase, EC 2.8.3.16
   Formyl-CoA(4-) + Oxalate ⇌ Formate + Oxalyl-CoA  (cytosol)
   Genes: frc

191. Oxalyl-CoA decarboxylase, EC 4.1.1.8
   H+ + Oxalyl-CoA → CO2 + Formyl-CoA(4-)  (cytosol)
   Genes: oxc

192. Phosphoglycolate phosphatase, EC 3.1.3.18
   2-Phosphoglycolate + H2O → Glycolate + Phosphate  (cytosol)
   Genes: gph

193. Glycolate oxidase
   Glycolate + Ubiquinone-8 → Glyoxylate + Ubiquinol-8  (cytosol)
   Genes: glcD and glcE and glcF

194. Glycolate oxidase
   Glycolate + Menaquinone 8 → Glyoxylate + Menaquinol 8  (cytosol)
   Genes: glcD and glcE and glcF

195. Glycolate oxidase
   2-Demethylmenaquinone 8 + Glycolate → 2-Demethylmenaquinol 8 + Glyoxylate  (cytosol)
   Genes: glcD and glcE and glcF

196. Phenylhydantoinase
   Phenylhydantoin + H2O → Phenylureidoacetic acid  (cytosol)
   Genes: hyuA

197. Phytase (periplasm)
   6 H2O + Myo-Inositol hexakisphosphate → Myo-Inositol + 6 Phosphate  (periplasm)
   Genes: appA

198. Propane-1,2-diol:NADP+ 1-oxidoreductase, EC 1.1.1
   H+ + D-Lactaldehyde + NADPH → (R)-Propane-1,2-diol + NADP+  (cytosol)
   Genes: yahK

199. Phosphopentomutase 2 (deoxyribose), EC 5.4.2.7
   2-Deoxy-D-ribose 1-phosphate ⇌ 2-Deoxy-D-ribose 5-phosphate  (cytosol)
   Genes: deoB

200. Deoxyribose-phosphate aldolase, EC 4.1.2.4
   2-Deoxy-D-ribose 5-phosphate → Acetaldehyde + Glyceraldehyde 3-phosphate  (cytosol)
   Genes: deoC

201. Phenylpropanoate Dioxygenase, EC 1.14.12.19
   H+ + NADH + O2 + Phenylpropanoate → Cis-3-(3-carboxyethyl)-3,5-cyclohexadiene-1,2-diol + NAD+  (cytosol)
   Genes: hcaD and hcaE and hcaC and hcaF

202. 2,3-dihydroxyphenylpropionate dehydrogenase, EC 1.3.1.87
   Cis-3-(3-carboxyethyl)-3,5-cyclohexadiene-1,2-diol + NAD+ → 3-(2,3-Dihydroxyphenyl)propanoate + H+ + NADH  (cytosol)
   Genes: hcaB

203. Ribose 1-phosphokinase
   ATP + Alpha-D-Ribose 1-phosphate → ADP + H+ + D-Ribose 1,5-bisphosphate  (cytosol)

204. Ribose 5-phosphate phosphatase
   H2O + Alpha-D-Ribose 5-phosphate → Phosphate + D-Ribose  (periplasm)
   Genes: aphA or phoA

205. L-rhamnonate dehydratase
   L-rhamnonate ⇌ H2O + 2-dehydro-3-deoxy-L-rhamnonate  (cytosol)
   Genes: rhmD

206. L-rhamnose isomerase, EC 5.3.1.14
   L-Rhamnose ⇌ L-Rhamnulose  (cytosol)
   Genes: rhaA

207. Rhamnulokinase, EC 2.7.1.5
   ATP + L-Rhamnulose → ADP + H+ + L-Rhamnulose 1-phosphate  (cytosol)
   Genes: rhaB

208. Ribulose-5-Phosphate Phosphatase
   H2O + D-Ribulose 5-phosphate → Phosphate + D-Ribulose  (cytosol)
   Genes: hxpA

209. Sulfoquinovosidase
   H2O + 1-(?-D-sulfoquinovosyl)glycerol → Glycerol + Sulphoquinovose  (cytosol)
   Genes: yihQ

210. Sulfoquinovose isomerase
   Sulphoquinovose → 6-deoxy-6-sulphofructose  (cytosol)
   Genes: yihS

211. 6-deoxy-6-sulfofructose kinase
   ATP + 6-deoxy-6-sulphofructose → ADP + H+ + 6-deoxy-6-sulphofructose 1-phosphate  (cytosol)
   Genes: yihV

212. 6-deoxy-6-sulfofructose-1-phosphate aldolase
   6-deoxy-6-sulphofructose 1-phosphate → Dihydroxyacetone phosphate + Sulpholactaldehyde  (cytosol)
   Genes: yihT

213. 3-sulfolactaldehyde reductase
   H+ + NADH + Sulpholactaldehyde → 2,3-Dihydroxypropane-1-sulfonate + NAD+  (cytosol)
   Genes: yihU

214. L(+)-tartrate dehydratase, EC 4.2.1.32
   L-tartrate → H2O + Oxaloacetate  (cytosol)
   Genes: ttdB and ttdA

215. Taurine dioxygenase, EC 1.14.11.17
   2-Oxoglutarate + O2 + Taurine → Aminoacetaldehyde + CO2 + H+ + Sulfite + Succinate  (cytosol)
   Genes: tauD

216. Alpha,alpha-trehalase (periplasm), EC 3.2.1.28
   H2O + Trehalose → 2 D-Glucose  (periplasm)
   Genes: treA

217. UDP-N-acetyl-D-galactosamine pyrophosphohydrolase (periplasm), EC 3.6.1.45
   H2O + UDP-N-acetyl-D-galactosamine → N-Acetyl-D-galactosamine 1-phosphate + 2 H+ + UMP  (periplasm)
   Genes: ushA

218. N-acetyl-D-galactosamine 1-phosphatase (periplasm), EC 3.1.3.10
   N-Acetyl-D-galactosamine 1-phosphate + H2O → N-Acetyl-D-galactosamine + Phosphate  (periplasm)

219. UDP-N-acetyl-D-glucosamine pyrophosphohydrolase (periplasm), EC 3.6.1.45
   H2O + UDP-N-acetyl-D-glucosamine → N-Acetyl-D-glucosamine 1-phosphate + 2 H+ + UMP  (periplasm)
   Genes: ushA

220. N-acetyl-D-glucosamine 1-phosphatase (periplasm), EC 3.1.3.10
   N-Acetyl-D-glucosamine 1-phosphate + H2O → N-Acetyl-D-glucosamine + Phosphate  (periplasm)

221. UDPgalactose pyrophosphohydrolase, EC 3.6.1.45
   H2O + UDPgalactose → Alpha-D-Galactose 1-phosphate + 2 H+ + UMP  (periplasm)
   Genes: ushA

222. D-galactose 1-phosphatase, EC 3.1.3.94
   Alpha-D-Galactose 1-phosphate + H2O → D-Galactose + Phosphate  (periplasm)
   Genes: agp

223. UDPglucose pyrophosphohydrolase, EC 3.6.1.45, 3.6.1.8, 3.6.1.9
   H2O + UDPglucose → D-Glucose 1-phosphate + 2 H+ + UMP  (periplasm)
   Genes: ushA

224. UDP-D-glucuronate pyrophosphohydrolase (periplasm)
   H2O + UDP-D-glucuronate → D-Glucuronate 1-phosphate + 2 H+ + UMP  (periplasm)
   Genes: ushA

225. Glucuronate 1-phosphate phosphatase (periplasm)
   D-Glucuronate 1-phosphate + H2O → D-Glucuronate + Phosphate  (periplasm)

226. Ureidoglycolate dehydrogenase, EC 1.1.1.154, 1.1.1.350
   NAD+ + (-)-Ureidoglycolate → H+ + NADH + Oxalureate  (cytosol)
   Genes: allD

227. Uridine hydrolase, EC 3.2.2.3
   H2O + Uridine → D-Ribose + Uracil  (cytosol)
   Genes: rihB or rihA or rihC

228. Xylose isomerase, EC 5.3.1.5
   D-Xylose ⇌ D-Xylulose  (cytosol)
   Genes: xylA

229. Xylulokinase, EC 2.7.1.17
   ATP + D-Xylulose → ADP + H+ + D-Xylulose 5-phosphate  (cytosol)
   Genes: araB or xylB

230. Gamma-glutamyl-gamma aminobutyric acid dehydrogenase, EC 1.2.1.-
   Gamma-glutamyl-gamma-butyraldehyde + H2O + NADP+ ⇌ Gamma-glutamyl-gamma aminobutyric acid + 2 H+ + NADPH  (cytosol)
   Genes: puuC

231. Gamma-glutamyl-gamma-aminobutyric acid hydrolase, EC 3.5.1.94
   Gamma-glutamyl-gamma aminobutyric acid + H2O → 4-Aminobutanoate + L-Glutamate  (cytosol)
   Genes: puuD

232. Gamma glutamyl putrescine synthase, EC 6.3.1.11
   ATP + L-Glutamate + Putrescine → ADP + Gamma-glutamyl-putrescine + H+ + Phosphate  (cytosol)
   Genes: puuA

233. Gamma glutamyl putrescine oxidase
   Gamma-glutamyl-putrescine + H2O + O2 → Gamma-glutamyl-gamma-butyraldehyde + Hydrogen peroxide + Ammonium  (cytosol)
   Genes: puuB

Genes: yqhD, yjhH, yagE, ghrB, yigL, hxpB, hxpA, cof, yghU, yfcG, paaY, mhpA, puuC, lyxK, yihU, idnO, kduD, yihV, yihT, kdsD, gutQ, amyA, malS, bglA, bglB, ascB, atoA, atoD, ydiF, acs, prpE, murQ, nanA, rihC, nagA, adhP, adhE, feaB, aldB, yghA, ybbO, ahr, yqaB, alsK, rpiB, alsE, uxaA, malQ, nanE, nanK, fucI, araA, phnL, phnH, phnI, phnG, ulaG, chbF, pdeF, dosP, pdeH, pdeR, pdeL, hdhA, hcaD, hcaE, hcaC, hcaF, phnJ, curA, rihB, rihA, ygeX, chbG, dgoK, kdgK, dgoA, paaF, dhaK, dhaM, ptsI, ptsH, dhaL, hcaB, mhpB, nfsB, dkgA, dkgB, yiaK, deoC, fumB, yagF, yjhG, ybiV, yidA, fucK, ygbL, fucA, frc, fruK, frlB, frlC, frlD, suhB, aphA, phoA, gpsA, umpH, nagB, agp, garD, lgoD, dgoD, galK, galM, melA, puuD, puuB, puuA, maa, garL, gudX, gudD, gatD, gldA, glcD, glcE, glcF, glpK, gntK, idnK, yieH, uxaC, paaH, mak, mhpC, mhpE, paaI, hyi, nudL, ghrA, idnD, yhiJ, ulaD, sgbH, lacZ, bglX, aldA, fucO, yahK, yfaU, rhaA, mtlD, dmlA, manA, uxuB, mngB, prpD, prpB, prpC, uidA, acnB, malZ, malP, scpB, scpA, uxuA, pflA, pflB, grcA, tdcE, mhpD, oxc, paaZ, paaJ, paaG, paaD, paaA, paaE, paaB, paaC, paaK, yhdH, pfkA, gph, pgm, ycjU, hyuA, appA, cpsG, tdcD, scpC, deoB, phnP, pta, phnN, rbsK, araB, araD, ulaF, sgbE, rhmD, rhaB, rhaD, phnM, srlD, yihQ, yihS, uxaB, ttdB, ttdA, tauD, kbaZ, kbaY, gatZ, gatY, treC, otsB, otsA, treF, treA, glxR, garR, ushA, galE, galT, allD, ulaE, sgbU, xylA, xylB, cscA